Cardiolipin Biosynthesis CL(14:1(9Z)/16:1(11Z)/18:1(9Z)/24:1(11Z)) (SMP0010303, PW011161)

Organism: Saccharomyces cerevisiae
Category: Metabolite Pathway / Metabolic

Summary
The biosynthesis of cardiolipin (CL) begins in the endoplasmic reticulum. Glycerone phosphate interacts with an NADPH resulting in the release of NADP and glycerol 3-phosphate. Glycerol 3-phosphate reacts with glycerol-3-phosphate O-acyltransferase resulting in the release of 1-acyl-sn-glycerol 3-phosphate (lysophosphatidic acid or LysoPA). The resulting compound reacts with an acyl-CoA via lysophosphatidate acyltransferase, resulting in the release of a phosphatidic acid (PA or 1,2-diacyl-sn-glycerol 3-phosphate). Phosphatidic acid is transported to the mitochondrial outer membrane. Once in, it gets transported into the mitochondrial inner membrane. The phosphatidic acid reacts with cytidine triphosphate through a phosphatidate cytidyltransferase resulting in the release of a CDP-diacylglycerol (CDP-DG). The resulting compound reacts with a glycerol 3-phosphate through a CDP-diacylglycerol-glycerol-3-phosphate 3-phosphatidyltransferase resulting in the release of cytidine monophosphate and phosphatidylglycerophosphate (PGP). PGP reacts with phosphatidylglycerophosphatase GEP4 resulting in the release of phosphatidylglycerol (PG). PG reacts with a CDP-DG through a cardiolipin synthase resulting in the release of CL and cytidine monophosphate. Cardiolipin remodelling begins with the removal of an acyl chain to form 1-monolysocardiolipin (1-MLCL) via the lipase Cld1p. This is followed by the enzyme Taz1p transferring an acyl chain from a phospholipid (e.g. phosphatidylcholine) to reform cardiolipin.

Steps
1. Hydrogen Ion + Glycerone phosphate + NADPH => NADP + Glycerol 3-phosphate
2. (2E)-Hexadecenoyl-CoA + Glycerol 3-phosphate => Coenzyme A + 1-palmitoylglycerol 3-phosphate; catalysed by Glycerol-3-phosphate O-acyltransferase (GPT2, SCT1)
3. Palmityl-CoA + 1-palmitoylglycerol 3-phosphate => Coenzyme A + PA(14:1(9Z)/16:1(11Z)); catalysed by oleoyl-CoA: lysophosphatidate acyltransferase (LOA1, ALE1, TGL4, SLC1, TGL5)
4. Transport: PA(14:1(9Z)/16:1(11Z)) [Mitochondrial Outer Membrane] => PA(14:1(9Z)/16:1(11Z)) [Inner Membrane]; transporter: Ups1/Mdm35p heterodimer (UPS1, MDM35)
5. Transport: PA(14:1(9Z)/16:1(11Z)) [Endoplasmic Reticulum] => PA(14:1(9Z)/16:1(11Z)) [Mitochondrial Outer Membrane]; transporter: ERMES COMPLEX (MMM1, MDM12, MDM10, MDM34)
6. Cytidine triphosphate + Hydrogen Ion + PA(14:1(9Z)/16:1(11Z)) => Pyrophosphate + CDP-DG(14:1(9Z)/16:1(11Z)); catalysed by Phosphatidate cytidylyltransferase (CDS1, TAM41); EC 2.7.7.41
7. CDP-DG(14:1(9Z)/16:1(11Z)) + Glycerol 3-phosphate => Cytidine monophosphate + Hydrogen Ion + PGP(14:1(9Z)/16:1(11Z)); catalysed by CDP-diacylglycerol--glycerol-3-phosphate 3-phosphatidyltransferase (PGS1); EC 2.7.8.5
8. Water + PGP(14:1(9Z)/16:1(11Z)) => PG(14:1(9Z)/16:1(11Z)) + Phosphate; catalysed by Phosphatidylglycerophosphatase GEP4, mitochondrial (GEP4); EC 3.1.3.27
9. PG(14:1(9Z)/16:1(11Z)) + CDP-DG(18:1(9Z)/24:1(11Z)) => Cytidine monophosphate + CL(14:1(9Z)/16:1(11Z)/18:1(9Z)/24:1(11Z)) + Hydrogen Ion; catalysed by Cardiolipin synthase (CMP-forming) (CRD1); EC 2.7.8.41
10. CL(14:1(9Z)/16:1(11Z)/18:1(9Z)/24:1(11Z)) => CL(14:1(9Z)/16:1(11Z)/18:1(9Z)/24:1(11Z)) (the change is not specified)
11. CL(14:1(9Z)/16:1(11Z)/18:1(9Z)/24:1(11Z)) => 1-MLCL(0:0/16:0/16:0/16:0); catalysed by lipase Cldp1 (CENPK1137D_3078)
12. 1-MLCL(0:0/16:0/16:0/16:0) => 2-MLCL(16:0/16:0/16:0/0:0)
13. 2-MLCL(16:0/16:0/16:0/0:0) => 2-MLCL(16:0/16:0/16:0/0:0) (the change is not specified)
14. 2-MLCL(16:0/16:0/16:0/0:0) => CL(14:1(9Z)/16:1(11Z)/18:1(9Z)/24:1(11Z)); catalysed by transacylase Taz1p (CENPK1137D_1833)

Proteins
Glycerol-3-phosphate O-acyltransferase 2 (GPT2, P36148); Glycerol-3-phosphate O-acyltransferase 1 (SCT1, P32784); acyl-CoA:lyso-phospholipid acyltransferase (ALE1, Q08548); Probable 1-acyl-sn-glycerol-3-phosphate acyltransferase (SLC1, P33333); Lipase 4 (TGL4, P36165); Lysophosphatidic acid:oleoyl-CoA acyltransferase 1 (LOA1, Q06508); Lipase 5 (TGL5, Q12043); CDP-diacylglycerol--glycerol-3-phosphate 3-phosphatidyltransferase (PGS1, P25578); Phosphatidate cytidylyltransferase, mitochondrial (TAM41, P53230); Phosphatidylglycerophosphatase GEP4, mitochondrial (GEP4, P38812); Protein UPS1, mitochondrial (UPS1, Q05776); Mitochondrial distribution and morphology protein 34 (MDM34, P53083); Phosphatidate cytidylyltransferase (CDS1, P38221); Mitochondrial distribution and morphology protein 35 (MDM35, O60200); Maintenance of mitochondrial morphology protein 1 (MMM1, P41800); Mitochondrial distribution and morphology protein 10 (MDM10, P18409); Mitochondrial distribution and morphology protein 12 (MDM12, Q92328); Cardiolipin synthase (CMP-forming) (CRD1, Q07560); lipase Cldp1 (CENPK1137D_3078, N1P9W4); transacylase Taz1p (CENPK1137D_1833, N1NWI7)

Metabolites
(2E)-Hexadecenoyl-CoA; 1-MLCL(0:0/16:0/16:0/16:0); 1-palmitoylglycerol 3-phosphate; 2-MLCL(16:0/16:0/16:0/0:0); CDP-DG(14:1(9Z)/16:1(11Z)); CDP-DG(18:1(9Z)/24:1(11Z)); CL(14:1(9Z)/16:1(11Z)/18:1(9Z)/24:1(11Z)); Coenzyme A; Cytidine monophosphate; Cytidine triphosphate; Glycerol 3-phosphate; Glycerone phosphate; Hydrogen Ion; NADP; NADPH; PA(14:1(9Z)/16:1(11Z)); PG(14:1(9Z)/16:1(11Z)); PGP(14:1(9Z)/16:1(11Z)); Palmityl-CoA; Phosphate; Pyrophosphate; Water

References
PMID 8196651, PMID 7961476, PMID 15210723, PMID 7476212, PMID 8789261, PMID 9169874, PMID 11544256, PMID 8196765, PMID 24374639, PMID 7608137, PMID 1332308, PMID 8972579